Path2Models BMID000000142172: Terpenoid backbone biosynthesis
Organism: Gluconobacter oxydans H24
14 reactions and 9 genes.
The model assigns no subsystems; reactions are grouped by the KEGG pathway of their KEGG reaction, so a group may be only a fragment of its pathway. Arrows are two-way because the pipeline did not curate directions.

- H(+) + pyruvate + D-glyceraldehyde 3-phosphate <=> CO(2) + 1-deoxy-D-xylulose 5-phosphate(2-) in the intracellular. 1-Deoxy-D-xylulose-5-phosphate pyruvate-lyase (carboxylating) (EC 2.2.1.7), encoded by B932_2142.
- H(+) + NADPH + 1-deoxy-D-xylulose 5-phosphate(2-) <=> 2-C-methyl-D-erythritol 4-phosphate(2-) + NADP(+) in the intracellular. 1-Deoxy-D-xylulose-5-phosphate isomeroreductase (EC 1.1.1.267), encoded by B932_0255.
- H(+) + diphosphate(3-) + 4-CDP-2-C-methyl-D-erythritol(2-) <=> H(+) + 2-C-methyl-D-erythritol 4-phosphate(2-) + CTP(3-) in the intracellular. CTP: 2-C-Methyl-D-erythritol 4-phosphate cytidylyltransferase (EC 2.7.7.60), encoded by B932_0364.
- Dimethylallyl diphosphate + H2O + NADP(+) <=> H(+) + NADPH + 1-hydroxy-2-methyl-2-(E)-butenyl 4-diphosphate in the intracellular. dimethyallyl diphosphate:NADP+ oxidoreductase (EC 1.17.1.2), encoded by B932_2302.
- H(+) + 2-C-methyl-D-erythritol 2,4-cyclic diphosphate(2-) + 2 reduced ferredoxin <=> 2 oxidized ferredoxin + H2O + 1-hydroxy-2-methyl-2-(E)-butenyl 4-diphosphate in the intracellular. (E)-4-hydroxy-3-methylbut-2-en-1-yl-diphosphate:oxidized ferredoxin oxidoreductase (hydrating) (EC 1.17.7.1), encoded by B932_2492.
- Dimethylallyl diphosphate + H2O + NAD(+) <=> H(+) + NADH(2-) + 1-hydroxy-2-methyl-2-(E)-butenyl 4-diphosphate in the intracellular. R08210 (EC 1.17.1.2), encoded by B932_2302.
- H2O + NADP(+) + Isopentenyl diphosphate <=> H(+) + NADPH + 1-hydroxy-2-methyl-2-(E)-butenyl 4-diphosphate in the intracellular. isopentenyl-diphosphate:NAD(P)+ oxidoreductase (EC 1.17.1.2), encoded by B932_2302.
- H2O + NAD(+) + Isopentenyl diphosphate <=> H(+) + NADH(2-) + 1-hydroxy-2-methyl-2-(E)-butenyl 4-diphosphate in the intracellular. isopentenyl-diphosphate:NAD+ oxidoreductase (EC 1.17.1.2), encoded by B932_2302.
- H(+) + 4-CDP-2-C-methyl-D-erythritol 2-phosphate + ADP <=> 4-CDP-2-C-methyl-D-erythritol(2-) + ATP in the intracellular. ATP:4-(Cytidine 5'-diphospho)-2-C-methyl-D-erythritol 2-phosphotransferase (EC 2.7.1.148), encoded by B932_0480.
- 4-CDP-2-C-methyl-D-erythritol 2-phosphate <=> 2-C-methyl-D-erythritol 2,4-cyclic diphosphate(2-) + CMP in the intracellular. 2-Phospho-4-(cytidine 5'-diphospho)-2-C-methyl-D-erythritol CMP-lyase (cyclizing) (EC 4.6.1.12), encoded by B932_0364.
- Dimethylallyl diphosphate + Isopentenyl diphosphate <=> Geranyl diphosphate + diphosphate(3-) in the intracellular. GPPSYN-RXN (EC 2.5.1.1, 2.5.1.10, 2.5.1.29), encoded by B932_2143.
- Geranyl diphosphate + Isopentenyl diphosphate <=> diphosphate(3-) + Farnesyl diphosphate in the intracellular. Geranyl-diphosphate:isopentenyl-diphosphate geranyltrans-transferase (EC 2.5.1.1, 2.5.1.10, 2.5.1.29), encoded by B932_2143.
- Farnesyl diphosphate + 8 Isopentenyl diphosphate <=> 8 diphosphate(3-) + Undecaprenyl diphosphate in the intracellular. (2E,6E)-farnesyl-diphosphate:isopentenyl-diphosphate cistransferase (adding 8 isopentenyl units) (EC 2.5.1.31), encoded by B932_0257.
- Farnesyl diphosphate + 5 Isopentenyl diphosphate <=> 5 diphosphate(3-) + all-trans-Octaprenyl diphosphate in the intracellular. (2E,6E)-farnesyl-diphosphate:isopentenyl-diphosphate farnesyltranstransferase (adding 5 isopentenyl units) (EC 2.5.1.90), encoded by B932_3528.

Genes: B932_2142, B932_0255, B932_0364, B932_0480, B932_2492, B932_2302, B932_2143, B932_0257, B932_3528